Transport, Lysosomal in an organism or community that the file does not name (part 1 of 2)
Subsystem of Skeletal Muscle ['T1(81436)'] (ACabbia/tissueModels-distance), a genome-scale metabolic model of an organism or community that the file does not name. It holds 31 reactions and 23 genes.
The model file names no subsystems; reactions are grouped by the subsystem or pathway that their identifiers have in BiGG, VMH, KEGG or MetaCyc, so a group may be only a fragment of its pathway.

- aldehydo-N-acetyl-D-glucosamine [lysosome] -> aldehydo-N-acetyl-D-glucosamine [cytoplasm]. N-acetyl-glucosamine lysosomal efflux, no gene assigned.
- N-acetylneuraminate [cytoplasm] + proton [cytoplasm] <-> N-acetylneuraminate [lysosome] + proton [lysosome]. N-acetylneuraminate transport into lysososme, encoded by HGNC:10933.
- ATP(4-) [cytoplasm] + water [cytoplasm] -> ADP(3-) [cytoplasm] + proton [lysosome] + hydrogenphosphate [cytoplasm]. V-type ATPase, H+ transporting, lysosomal (EC 3.6.3.14), encoded by (HGNC:11647 and HGNC:13527 and HGNC:13724 and HGNC:16832 and HGNC:18125 and HGNC:18264 and HGNC:18265 and HGNC:18303 and HGNC:851 and HGNC:853 and HGNC:855 and HGNC:861 and HGNC:863) or (HGNC:11647 and HGNC:13527 and HGNC:13724 and HGNC:16832 and HGNC:18125 and HGNC:18264 and HGNC:18265 and HGNC:18303 and HGNC:851 and HGNC:854 and HGNC:855 and HGNC:861 and HGNC:863) or (HGNC:11647 and HGNC:13527 and HGNC:13724 and HGNC:16832 and HGNC:18125 and HGNC:18264 and HGNC:18303 and HGNC:851 and HGNC:853 and HGNC:855 and HGNC:861 and HGNC:862 and HGNC:863) or (HGNC:11647 and HGNC:13527 and HGNC:13724 and HGNC:16832 and HGNC:18125 and HGNC:18264 and HGNC:18303 and HGNC:851 and HGNC:853 and HGNC:855 and HGNC:861 and HGNC:863 and HGNC:864) or (HGNC:11647 and HGNC:13527 and HGNC:13724 and HGNC:16832 and HGNC:18125 and HGNC:18264 and HGNC:18303 and HGNC:851 and HGNC:854 and HGNC:855 and HGNC:861 and HGNC:862 and HGNC:863) or (HGNC:11647 and HGNC:13527 and HGNC:13724 and HGNC:16832 and HGNC:18125 and HGNC:18264 and HGNC:18303 and HGNC:851 and HGNC:854 and HGNC:855 and HGNC:861 and HGNC:863 and HGNC:864) or (HGNC:11647 and HGNC:13527 and HGNC:13724 and HGNC:16832 and HGNC:18125 and HGNC:18265 and HGNC:18303 and HGNC:851 and HGNC:853 and HGNC:855 and HGNC:856 and HGNC:861 and HGNC:863) or (HGNC:11647 and HGNC:13527 and HGNC:13724 and HGNC:16832 and HGNC:18125 and HGNC:18265 and HGNC:18303 and HGNC:851 and HGNC:854 and HGNC:855 and HGNC:856 and HGNC:861 and HGNC:863) or (HGNC:11647 and HGNC:13527 and HGNC:13724 and HGNC:16832 and HGNC:18125 and HGNC:18303 and HGNC:851 and HGNC:853 and HGNC:855 and HGNC:856 and HGNC:861 and HGNC:862 and HGNC:863) or (HGNC:11647 and HGNC:13527 and HGNC:13724 and HGNC:16832 and HGNC:18125 and HGNC:18303 and HGNC:851 and HGNC:853 and HGNC:855 and HGNC:856 and HGNC:861 and HGNC:863 and HGNC:864) or (HGNC:11647 and HGNC:13527 and HGNC:13724 and HGNC:16832 and HGNC:18125 and HGNC:18303 and HGNC:851 and HGNC:854 and HGNC:855 and HGNC:856 and HGNC:861 and HGNC:862 and HGNC:863) or (HGNC:11647 and HGNC:13527 and HGNC:13724 and HGNC:16832 and HGNC:18125 and HGNC:18303 and HGNC:851 and HGNC:854 and HGNC:855 and HGNC:856 and HGNC:861 and HGNC:863 and HGNC:864) or (HGNC:11647 and HGNC:13527 and HGNC:13724 and HGNC:16832 and HGNC:18264 and HGNC:18265 and HGNC:18303 and HGNC:851 and HGNC:853 and HGNC:855 and HGNC:857 and HGNC:861 and HGNC:863) or (HGNC:11647 and HGNC:13527 and HGNC:13724 and HGNC:16832 and HGNC:18264 and HGNC:18265 and HGNC:18303 and HGNC:851 and HGNC:854 and HGNC:855 and HGNC:857 and HGNC:861 and HGNC:863) or (HGNC:11647 and HGNC:13527 and HGNC:13724 and HGNC:16832 and HGNC:18264 and HGNC:18303 and HGNC:851 and HGNC:853 and HGNC:855 and HGNC:857 and HGNC:861 and HGNC:862 and HGNC:863) or (HGNC:11647 and HGNC:13527 and HGNC:13724 and HGNC:16832 and HGNC:18264 and HGNC:18303 and HGNC:851 and HGNC:853 and HGNC:855 and HGNC:857 and HGNC:861 and HGNC:863 and HGNC:864) or (HGNC:11647 and HGNC:13527 and HGNC:13724 and HGNC:16832 and HGNC:18264 and HGNC:18303 and HGNC:851 and HGNC:854 and HGNC:855 and HGNC:857 and HGNC:861 and HGNC:862 and HGNC:863) or (HGNC:11647 and HGNC:13527 and HGNC:13724 and HGNC:16832 and HGNC:18264 and HGNC:18303 and HGNC:851 and HGNC:854 and HGNC:855 and HGNC:857 and HGNC:861 and HGNC:863 and HGNC:864) or (HGNC:11647 and HGNC:13527 and HGNC:13724 and HGNC:16832 and HGNC:18265 and HGNC:18303 and HGNC:851 and HGNC:853 and HGNC:855 and HGNC:856 and HGNC:857 and HGNC:861 and HGNC:863) or (HGNC:11647 and HGNC:13527 and HGNC:13724 and HGNC:16832 and HGNC:18265 and HGNC:18303 and HGNC:851 and HGNC:854 and HGNC:855 and HGNC:856 and HGNC:857 and HGNC:861 and HGNC:863) or (HGNC:11647 and HGNC:13527 and HGNC:13724 and HGNC:16832 and HGNC:18303 and HGNC:851 and HGNC:853 and HGNC:855 and HGNC:856 and HGNC:857 and HGNC:861 and HGNC:862 and HGNC:863) or (HGNC:11647 and HGNC:13527 and HGNC:13724 and HGNC:16832 and HGNC:18303 and HGNC:851 and HGNC:853 and HGNC:855 and HGNC:856 and HGNC:857 and HGNC:861 and HGNC:863 and HGNC:864) or (HGNC:11647 and HGNC:13527 and HGNC:13724 and HGNC:16832 and HGNC:18303 and HGNC:851 and HGNC:854 and HGNC:855 and HGNC:856 and HGNC:857 and HGNC:861 and HGNC:862 and HGNC:863) or (HGNC:11647 and HGNC:13527 and HGNC:13724 and HGNC:16832 and HGNC:18303 and HGNC:851 and HGNC:854 and HGNC:855 and HGNC:856 and HGNC:857 and HGNC:861 and HGNC:863 and HGNC:864) or (HGNC:11647 and HGNC:13527 and HGNC:16832 and HGNC:18125 and HGNC:18264 and HGNC:18265 and HGNC:18266 and HGNC:18303 and HGNC:851 and HGNC:853 and HGNC:855 and HGNC:861 and HGNC:863) or (HGNC:11647 and HGNC:13527 and HGNC:16832 and HGNC:18125 and HGNC:18264 and HGNC:18265 and HGNC:18266 and HGNC:18303 and HGNC:851 and HGNC:854 and HGNC:855 and HGNC:861 and HGNC:863) or (HGNC:11647 and HGNC:13527 and HGNC:16832 and HGNC:18125 and HGNC:18264 and HGNC:18266 and HGNC:18303 and HGNC:851 and HGNC:853 and HGNC:855 and HGNC:861 and HGNC:862 and HGNC:863) or (HGNC:11647 and HGNC:13527 and HGNC:16832 and HGNC:18125 and HGNC:18264 and HGNC:18266 and HGNC:18303 and HGNC:851 and HGNC:853 and HGNC:855 and HGNC:861 and HGNC:863 and HGNC:864) or (HGNC:11647 and HGNC:13527 and HGNC:16832 and HGNC:18125 and HGNC:18264 and HGNC:18266 and HGNC:18303 and HGNC:851 and HGNC:854 and HGNC:855 and HGNC:861 and HGNC:862 and HGNC:863) or (HGNC:11647 and HGNC:13527 and HGNC:16832 and HGNC:18125 and HGNC:18264 and HGNC:18266 and HGNC:18303 and HGNC:851 and HGNC:854 and HGNC:855 and HGNC:861 and HGNC:863 and HGNC:864) or (HGNC:11647 and HGNC:13527 and HGNC:16832 and HGNC:18125 and HGNC:18265 and HGNC:18266 and HGNC:18303 and HGNC:851 and HGNC:853 and HGNC:855 and HGNC:856 and HGNC:861 and HGNC:863) or (HGNC:11647 and HGNC:13527 and HGNC:16832 and HGNC:18125 and HGNC:18265 and HGNC:18266 and HGNC:18303 and HGNC:851 and HGNC:854 and HGNC:855 and HGNC:856 and HGNC:861 and HGNC:863) or (HGNC:11647 and HGNC:13527 and HGNC:16832 and HGNC:18125 and HGNC:18266 and HGNC:18303 and HGNC:851 and HGNC:853 and HGNC:855 and HGNC:856 and HGNC:861 and HGNC:862 and HGNC:863) or (HGNC:11647 and HGNC:13527 and HGNC:16832 and HGNC:18125 and HGNC:18266 and HGNC:18303 and HGNC:851 and HGNC:853 and HGNC:855 and HGNC:856 and HGNC:861 and HGNC:863 and HGNC:864) or (HGNC:11647 and HGNC:13527 and HGNC:16832 and HGNC:18125 and HGNC:18266 and HGNC:18303 and HGNC:851 and HGNC:854 and HGNC:855 and HGNC:856 and HGNC:861 and HGNC:862 and HGNC:863) or (HGNC:11647 and HGNC:13527 and HGNC:16832 and HGNC:18125 and HGNC:18266 and HGNC:18303 and HGNC:851 and HGNC:854 and HGNC:855 and HGNC:856 and HGNC:861 and HGNC:863 and HGNC:864) or (HGNC:11647 and HGNC:13527 and HGNC:16832 and HGNC:18264 and HGNC:18265 and HGNC:18266 and HGNC:18303 and HGNC:851 and HGNC:853 and HGNC:855 and HGNC:857 and HGNC:861 and HGNC:863) or (HGNC:11647 and HGNC:13527 and HGNC:16832 and HGNC:18264 and HGNC:18265 and HGNC:18266 and HGNC:18303 and HGNC:851 and HGNC:854 and HGNC:855 and HGNC:857 and HGNC:861 and HGNC:863) or (HGNC:11647 and HGNC:13527 and HGNC:16832 and HGNC:18264 and HGNC:18266 and HGNC:18303 and HGNC:851 and HGNC:853 and HGNC:855 and HGNC:857 and HGNC:861 and HGNC:862 and HGNC:863) or (HGNC:11647 and HGNC:13527 and HGNC:16832 and HGNC:18264 and HGNC:18266 and HGNC:18303 and HGNC:851 and HGNC:853 and HGNC:855 and HGNC:857 and HGNC:861 and HGNC:863 and HGNC:864) or (HGNC:11647 and HGNC:13527 and HGNC:16832 and HGNC:18264 and HGNC:18266 and HGNC:18303 and HGNC:851 and HGNC:854 and HGNC:855 and HGNC:857 and HGNC:861 and HGNC:862 and HGNC:863) or (HGNC:11647 and HGNC:13527 and HGNC:16832 and HGNC:18264 and HGNC:18266 and HGNC:18303 and HGNC:851 and HGNC:854 and HGNC:855 and HGNC:857 and HGNC:861 and HGNC:863 and HGNC:864) or (HGNC:11647 and HGNC:13527 and HGNC:16832 and HGNC:18265 and HGNC:18266 and HGNC:18303 and HGNC:851 and HGNC:853 and HGNC:855 and HGNC:856 and HGNC:857 and HGNC:861 and HGNC:863) or (HGNC:11647 and HGNC:13527 and HGNC:16832 and HGNC:18265 and HGNC:18266 and HGNC:18303 and HGNC:851 and HGNC:854 and HGNC:855 and HGNC:856 and HGNC:857 and HGNC:861 and HGNC:863) or (HGNC:11647 and HGNC:13527 and HGNC:16832 and HGNC:18266 and HGNC:18303 and HGNC:851 and HGNC:853 and HGNC:855 and HGNC:856 and HGNC:857 and HGNC:861 and HGNC:862 and HGNC:863) or (HGNC:11647 and HGNC:13527 and HGNC:16832 and HGNC:18266 and HGNC:18303 and HGNC:851 and HGNC:853 and HGNC:855 and HGNC:856 and HGNC:857 and HGNC:861 and HGNC:863 and HGNC:864) or (HGNC:11647 and HGNC:13527 and HGNC:16832 and HGNC:18266 and HGNC:18303 and HGNC:851 and HGNC:854 and HGNC:855 and HGNC:856 and HGNC:857 and HGNC:861 and HGNC:862 and HGNC:863) or (HGNC:11647 and HGNC:13527 and HGNC:16832 and HGNC:18266 and HGNC:18303 and HGNC:851 and HGNC:854 and HGNC:855 and HGNC:856 and HGNC:857 and HGNC:861 and HGNC:863 and HGNC:864) or (HGNC:13527 and HGNC:13724 and HGNC:16832 and HGNC:18125 and HGNC:18264 and HGNC:18265 and HGNC:18303 and HGNC:18481 and HGNC:851 and HGNC:853 and HGNC:855 and HGNC:861 and HGNC:863) or (HGNC:13527 and HGNC:13724 and HGNC:16832 and HGNC:18125 and HGNC:18264 and HGNC:18265 and HGNC:18303 and HGNC:18481 and HGNC:851 and HGNC:854 and HGNC:855 and HGNC:861 and HGNC:863) or (HGNC:13527 and HGNC:13724 and HGNC:16832 and HGNC:18125 and HGNC:18264 and HGNC:18265 and HGNC:18303 and HGNC:851 and HGNC:853 and HGNC:855 and HGNC:861 and HGNC:863 and HGNC:865) or (HGNC:13527 and HGNC:13724 and HGNC:16832 and HGNC:18125 and HGNC:18264 and HGNC:18265 and HGNC:18303 and HGNC:851 and HGNC:853 and HGNC:855 and HGNC:861 and HGNC:863 and HGNC:866) or (HGNC:13527 and HGNC:13724 and HGNC:16832 and HGNC:18125 and HGNC:18264 and HGNC:18265 and HGNC:18303 and HGNC:851 and HGNC:854 and HGNC:855 and HGNC:861 and HGNC:863 and HGNC:865) or (HGNC:13527 and HGNC:13724 and HGNC:16832 and HGNC:18125 and HGNC:18264 and HGNC:18265 and HGNC:18303 and HGNC:851 and HGNC:854 and HGNC:855 and HGNC:861 and HGNC:863 and HGNC:866) or (HGNC:13527 and HGNC:13724 and HGNC:16832 and HGNC:18125 and HGNC:18264 and HGNC:18303 and HGNC:18481 and HGNC:851 and HGNC:853 and HGNC:855 and HGNC:861 and HGNC:862 and HGNC:863) or (HGNC:13527 and HGNC:13724 and HGNC:16832 and HGNC:18125 and HGNC:18264 and HGNC:18303 and HGNC:18481 and HGNC:851 and HGNC:853 and HGNC:855 and HGNC:861 and HGNC:863 and HGNC:864) or (HGNC:13527 and HGNC:13724 and HGNC:16832 and HGNC:18125 and HGNC:18264 and HGNC:18303 and HGNC:18481 and HGNC:851 and HGNC:854 and HGNC:855 and HGNC:861 and HGNC:862 and HGNC:863) or (HGNC:13527 and HGNC:13724 and HGNC:16832 and HGNC:18125 and HGNC:18264 and HGNC:18303 and HGNC:18481 and HGNC:851 and HGNC:854 and HGNC:855 and HGNC:861 and HGNC:863 and HGNC:864) or (HGNC:13527 and HGNC:13724 and HGNC:16832 and HGNC:18125 and HGNC:18264 and HGNC:18303 and HGNC:851 and HGNC:853 and HGNC:855 and HGNC:861 and HGNC:862 and HGNC:863 and HGNC:865) or (HGNC:13527 and HGNC:13724 and HGNC:16832 and HGNC:18125 and HGNC:18264 and HGNC:18303 and HGNC:851 and HGNC:853 and HGNC:855 and HGNC:861 and HGNC:862 and HGNC:863 and HGNC:866) or (HGNC:13527 and HGNC:13724 and HGNC:16832 and HGNC:18125 and HGNC:18264 and HGNC:18303 and HGNC:851 and HGNC:853 and HGNC:855 and HGNC:861 and HGNC:863 and HGNC:864 and HGNC:865) or (HGNC:13527 and HGNC:13724 and HGNC:16832 and HGNC:18125 and HGNC:18264 and HGNC:18303 and HGNC:851 and HGNC:853 and HGNC:855 and HGNC:861 and HGNC:863 and HGNC:864 and HGNC:866) or (HGNC:13527 and HGNC:13724 and HGNC:16832 and HGNC:18125 and HGNC:18264 and HGNC:18303 and HGNC:851 and HGNC:854 and HGNC:855 and HGNC:861 and HGNC:862 and HGNC:863 and HGNC:865) or (HGNC:13527 and HGNC:13724 and HGNC:16832 and HGNC:18125 and HGNC:18264 and HGNC:18303 and HGNC:851 and HGNC:854 and HGNC:855 and HGNC:861 and HGNC:862 and HGNC:863 and HGNC:866) or (HGNC:13527 and HGNC:13724 and HGNC:16832 and HGNC:18125 and HGNC:18264 and HGNC:18303 and HGNC:851 and HGNC:854 and HGNC:855 and HGNC:861 and HGNC:863 and HGNC:864 and HGNC:865) or (HGNC:13527 and HGNC:13724 and HGNC:16832 and HGNC:18125 and HGNC:18264 and HGNC:18303 and HGNC:851 and HGNC:854 and HGNC:855 and HGNC:861 and HGNC:863 and HGNC:864 and HGNC:866) or (HGNC:13527 and HGNC:13724 and HGNC:16832 and HGNC:18125 and HGNC:18265 and HGNC:18303 and HGNC:18481 and HGNC:851 and HGNC:853 and HGNC:855 and HGNC:856 and HGNC:861 and HGNC:863) or (HGNC:13527 and HGNC:13724 and HGNC:16832 and HGNC:18125 and HGNC:18265 and HGNC:18303 and HGNC:18481 and HGNC:851 and HGNC:854 and HGNC:855 and HGNC:856 and HGNC:861 and HGNC:863) or (HGNC:13527 and HGNC:13724 and HGNC:16832 and HGNC:18125 and HGNC:18265 and HGNC:18303 and HGNC:851 and HGNC:853 and HGNC:855 and HGNC:856 and HGNC:861 and HGNC:863 and HGNC:865) or (HGNC:13527 and HGNC:13724 and HGNC:16832 and HGNC:18125 and HGNC:18265 and HGNC:18303 and HGNC:851 and HGNC:853 and HGNC:855 and HGNC:856 and HGNC:861 and HGNC:863 and HGNC:866) or (HGNC:13527 and HGNC:13724 and HGNC:16832 and HGNC:18125 and HGNC:18265 and HGNC:18303 and HGNC:851 and HGNC:854 and HGNC:855 and HGNC:856 and HGNC:861 and HGNC:863 and HGNC:865) or (HGNC:13527 and HGNC:13724 and HGNC:16832 and HGNC:18125 and HGNC:18265 and HGNC:18303 and HGNC:851 and HGNC:854 and HGNC:855 and HGNC:856 and HGNC:861 and HGNC:863 and HGNC:866) or (HGNC:13527 and HGNC:13724 and HGNC:16832 and HGNC:18125 and HGNC:18303 and HGNC:18481 and HGNC:851 and HGNC:853 and HGNC:855 and HGNC:856 and HGNC:861 and HGNC:862 and HGNC:863) or (HGNC:13527 and HGNC:13724 and HGNC:16832 and HGNC:18125 and HGNC:18303 and HGNC:18481 and HGNC:851 and HGNC:853 and HGNC:855 and HGNC:856 and HGNC:861 and HGNC:863 and HGNC:864) or (HGNC:13527 and HGNC:13724 and HGNC:16832 and HGNC:18125 and HGNC:18303 and HGNC:18481 and HGNC:851 and HGNC:854 and HGNC:855 and HGNC:856 and HGNC:861 and HGNC:862 and HGNC:863) or (HGNC:13527 and HGNC:13724 and HGNC:16832 and HGNC:18125 and HGNC:18303 and HGNC:18481 and HGNC:851 and HGNC:854 and HGNC:855 and HGNC:856 and HGNC:861 and HGNC:863 and HGNC:864) or (HGNC:13527 and HGNC:13724 and HGNC:16832 and HGNC:18125 and HGNC:18303 and HGNC:851 and HGNC:853 and HGNC:855 and HGNC:856 and HGNC:861 and HGNC:862 and HGNC:863 and HGNC:865) or (HGNC:13527 and HGNC:13724 and HGNC:16832 and HGNC:18125 and HGNC:18303 and HGNC:851 and HGNC:853 and HGNC:855 and HGNC:856 and HGNC:861 and HGNC:862 and HGNC:863 and HGNC:866) or (HGNC:13527 and HGNC:13724 and HGNC:16832 and HGNC:18125 and HGNC:18303 and HGNC:851 and HGNC:853 and HGNC:855 and HGNC:856 and HGNC:861 and HGNC:863 and HGNC:864 and HGNC:865) or (HGNC:13527 and HGNC:13724 and HGNC:16832 and HGNC:18125 and HGNC:18303 and HGNC:851 and HGNC:853 and HGNC:855 and HGNC:856 and HGNC:861 and HGNC:863 and HGNC:864 and HGNC:866) or (HGNC:13527 and HGNC:13724 and HGNC:16832 and HGNC:18125 and HGNC:18303 and HGNC:851 and HGNC:854 and HGNC:855 and HGNC:856 and HGNC:861 and HGNC:862 and HGNC:863 and HGNC:865) or (HGNC:13527 and HGNC:13724 and HGNC:16832 and HGNC:18125 and HGNC:18303 and HGNC:851 and HGNC:854 and HGNC:855 and HGNC:856 and HGNC:861 and HGNC:862 and HGNC:863 and HGNC:866) or (HGNC:13527 and HGNC:13724 and HGNC:16832 and HGNC:18125 and HGNC:18303 and HGNC:851 and HGNC:854 and HGNC:855 and HGNC:856 and HGNC:861 and HGNC:863 and HGNC:864 and HGNC:865) or (HGNC:13527 and HGNC:13724 and HGNC:16832 and HGNC:18125 and HGNC:18303 and HGNC:851 and HGNC:854 and HGNC:855 and HGNC:856 and HGNC:861 and HGNC:863 and HGNC:864 and HGNC:866) or (HGNC:13527 and HGNC:13724 and HGNC:16832 and HGNC:18264 and HGNC:18265 and HGNC:18303 and HGNC:18481 and HGNC:851 and HGNC:853 and HGNC:855 and HGNC:857 and HGNC:861 and HGNC:863) or (HGNC:13527 and HGNC:13724 and HGNC:16832 and HGNC:18264 and HGNC:18265 and HGNC:18303 and HGNC:18481 and HGNC:851 and HGNC:854 and HGNC:855 and HGNC:857 and HGNC:861 and HGNC:863) or (HGNC:13527 and HGNC:13724 and HGNC:16832 and HGNC:18264 and HGNC:18265 and HGNC:18303 and HGNC:851 and HGNC:853 and HGNC:855 and HGNC:857 and HGNC:861 and HGNC:863 and HGNC:865) or (HGNC:13527 and HGNC:13724 and HGNC:16832 and HGNC:18264 and HGNC:18265 and HGNC:18303 and HGNC:851 and HGNC:853 and HGNC:855 and HGNC:857 and HGNC:861 and HGNC:863 and HGNC:866) or (HGNC:13527 and HGNC:13724 and HGNC:16832 and HGNC:18264 and HGNC:18265 and HGNC:18303 and HGNC:851 and HGNC:854 and HGNC:855 and HGNC:857 and HGNC:861 and HGNC:863 and HGNC:865) or (HGNC:13527 and HGNC:13724 and HGNC:16832 and HGNC:18264 and HGNC:18265 and HGNC:18303 and HGNC:851 and HGNC:854 and HGNC:855 and HGNC:857 and HGNC:861 and HGNC:863 and HGNC:866) or (HGNC:13527 and HGNC:13724 and HGNC:16832 and HGNC:18264 and HGNC:18303 and HGNC:18481 and HGNC:851 and HGNC:853 and HGNC:855 and HGNC:857 and HGNC:861 and HGNC:862 and HGNC:863) or (HGNC:13527 and HGNC:13724 and HGNC:16832 and HGNC:18264 and HGNC:18303 and HGNC:18481 and HGNC:851 and HGNC:853 and HGNC:855 and HGNC:857 and HGNC:861 and HGNC:863 and HGNC:864) or (HGNC:13527 and HGNC:13724 and HGNC:16832 and HGNC:18264 and HGNC:18303 and HGNC:18481 and HGNC:851 and HGNC:854 and HGNC:855 and HGNC:857 and HGNC:861 and HGNC:862 and HGNC:863) or (HGNC:13527 and HGNC:13724 and HGNC:16832 and HGNC:18264 and HGNC:18303 and HGNC:18481 and HGNC:851 and HGNC:854 and HGNC:855 and HGNC:857 and HGNC:861 and HGNC:863 and HGNC:864) or (HGNC:13527 and HGNC:13724 and HGNC:16832 and HGNC:18264 and HGNC:18303 and HGNC:851 and HGNC:853 and HGNC:855 and HGNC:857 and HGNC:861 and HGNC:862 and HGNC:863 and HGNC:865) or (HGNC:13527 and HGNC:13724 and HGNC:16832 and HGNC:18264 and HGNC:18303 and HGNC:851 and HGNC:853 and HGNC:855 and HGNC:857 and HGNC:861 and HGNC:862 and HGNC:863 and HGNC:866) or (HGNC:13527 and HGNC:13724 and HGNC:16832 and HGNC:18264 and HGNC:18303 and HGNC:851 and HGNC:853 and HGNC:855 and HGNC:857 and HGNC:861 and HGNC:863 and HGNC:864 and HGNC:865) or (HGNC:13527 and HGNC:13724 and HGNC:16832 and HGNC:18264 and HGNC:18303 and HGNC:851 and HGNC:853 and HGNC:855 and HGNC:857 and HGNC:861 and HGNC:863 and HGNC:864 and HGNC:866) or (HGNC:13527 and HGNC:13724 and HGNC:16832 and HGNC:18264 and HGNC:18303 and HGNC:851 and HGNC:854 and HGNC:855 and HGNC:857 and HGNC:861 and HGNC:862 and HGNC:863 and HGNC:865) or (HGNC:13527 and HGNC:13724 and HGNC:16832 and HGNC:18264 and HGNC:18303 and HGNC:851 and HGNC:854 and HGNC:855 and HGNC:857 and HGNC:861 and HGNC:862 and HGNC:863 and HGNC:866) or (HGNC:13527 and HGNC:13724 and HGNC:16832 and HGNC:18264 and HGNC:18303 and HGNC:851 and HGNC:854 and HGNC:855 and HGNC:857 and HGNC:861 and HGNC:863 and HGNC:864 and HGNC:865) or (HGNC:13527 and HGNC:13724 and HGNC:16832 and HGNC:18264 and HGNC:18303 and HGNC:851 and HGNC:854 and HGNC:855 and HGNC:857 and HGNC:861 and HGNC:863 and HGNC:864 and HGNC:866) or (HGNC:13527 and HGNC:13724 and HGNC:16832 and HGNC:18265 and HGNC:18303 and HGNC:18481 and HGNC:851 and HGNC:853 and HGNC:855 and HGNC:856 and HGNC:857 and HGNC:861 and HGNC:863) or (HGNC:13527 and HGNC:13724 and HGNC:16832 and HGNC:18265 and HGNC:18303 and HGNC:18481 and HGNC:851 and HGNC:854 and HGNC:855 and HGNC:856 and HGNC:857 and HGNC:861 and HGNC:863) or (HGNC:13527 and HGNC:13724 and HGNC:16832 and HGNC:18265 and HGNC:18303 and HGNC:851 and HGNC:853 and HGNC:855 and HGNC:856 and HGNC:857 and HGNC:861 and HGNC:863 and HGNC:865) or (HGNC:13527 and HGNC:13724 and HGNC:16832 and HGNC:18265 and HGNC:18303 and HGNC:851 and HGNC:853 and HGNC:855 and HGNC:856 and HGNC:857 and HGNC:861 and HGNC:863 and HGNC:866) or (HGNC:13527 and HGNC:13724 and HGNC:16832 and HGNC:18265 and HGNC:18303 and HGNC:851 and HGNC:854 and HGNC:855 and HGNC:856 and HGNC:857 and HGNC:861 and HGNC:863 and HGNC:865) or (HGNC:13527 and HGNC:13724 and HGNC:16832 and HGNC:18265 and HGNC:18303 and HGNC:851 and HGNC:854 and HGNC:855 and HGNC:856 and HGNC:857 and HGNC:861 and HGNC:863 and HGNC:866) or (HGNC:13527 and HGNC:13724 and HGNC:16832 and HGNC:18303 and HGNC:18481 and HGNC:851 and HGNC:853 and HGNC:855 and HGNC:856 and HGNC:857 and HGNC:861 and HGNC:862 and HGNC:863) or (HGNC:13527 and HGNC:13724 and HGNC:16832 and HGNC:18303 and HGNC:18481 and HGNC:851 and HGNC:853 and HGNC:855 and HGNC:856 and HGNC:857 and HGNC:861 and HGNC:863 and HGNC:864) or (HGNC:13527 and HGNC:13724 and HGNC:16832 and HGNC:18303 and HGNC:18481 and HGNC:851 and HGNC:854 and HGNC:855 and HGNC:856 and HGNC:857 and HGNC:861 and HGNC:862 and HGNC:863) or (HGNC:13527 and HGNC:13724 and HGNC:16832 and HGNC:18303 and HGNC:18481 and HGNC:851 and HGNC:854 and HGNC:855 and HGNC:856 and HGNC:857 and HGNC:861 and HGNC:863 and HGNC:864) or (HGNC:13527 and HGNC:13724 and HGNC:16832 and HGNC:18303 and HGNC:851 and HGNC:853 and HGNC:855 and HGNC:856 and HGNC:857 and HGNC:861 and HGNC:862 and HGNC:863 and HGNC:865) or (HGNC:13527 and HGNC:13724 and HGNC:16832 and HGNC:18303 and HGNC:851 and HGNC:853 and HGNC:855 and HGNC:856 and HGNC:857 and HGNC:861 and HGNC:862 and HGNC:863 and HGNC:866) or (HGNC:13527 and HGNC:13724 and HGNC:16832 and HGNC:18303 and HGNC:851 and HGNC:853 and HGNC:855 and HGNC:856 and HGNC:857 and HGNC:861 and HGNC:863 and HGNC:864 and HGNC:865) or (HGNC:13527 and HGNC:13724 and HGNC:16832 and HGNC:18303 and HGNC:851 and HGNC:853 and HGNC:855 and HGNC:856 and HGNC:857 and HGNC:861 and HGNC:863 and HGNC:864 and HGNC:866) or (HGNC:13527 and HGNC:13724 and HGNC:16832 and HGNC:18303 and HGNC:851 and HGNC:854 and HGNC:855 and HGNC:856 and HGNC:857 and HGNC:861 and HGNC:862 and HGNC:863 and HGNC:865) or (HGNC:13527 and HGNC:13724 and HGNC:16832 and HGNC:18303 and HGNC:851 and HGNC:854 and HGNC:855 and HGNC:856 and HGNC:857 and HGNC:861 and HGNC:862 and HGNC:863 and HGNC:866) or (HGNC:13527 and HGNC:13724 and HGNC:16832 and HGNC:18303 and HGNC:851 and HGNC:854 and HGNC:855 and HGNC:856 and HGNC:857 and HGNC:861 and HGNC:863 and HGNC:864 and HGNC:865) or (HGNC:13527 and HGNC:13724 and HGNC:16832 and HGNC:18303 and HGNC:851 and HGNC:854 and HGNC:855 and HGNC:856 and HGNC:857 and HGNC:861 and HGNC:863 and HGNC:864 and HGNC:866) or (HGNC:13527 and HGNC:16832 and HGNC:18125 and HGNC:18264 and HGNC:18265 and HGNC:18266 and HGNC:18303 and HGNC:18481 and HGNC:851 and HGNC:853 and HGNC:855 and HGNC:861 and HGNC:863) or (HGNC:13527 and HGNC:16832 and HGNC:18125 and HGNC:18264 and HGNC:18265 and HGNC:18266 and HGNC:18303 and HGNC:18481 and HGNC:851 and HGNC:854 and HGNC:855 and HGNC:861 and HGNC:863) or (HGNC:13527 and HGNC:16832 and HGNC:18125 and HGNC:18264 and HGNC:18265 and HGNC:18266 and HGNC:18303 and HGNC:851 and HGNC:853 and HGNC:855 and HGNC:861 and HGNC:863 and HGNC:865) or (HGNC:13527 and HGNC:16832 and HGNC:18125 and HGNC:18264 and HGNC:18265 and HGNC:18266 and HGNC:18303 and HGNC:851 and HGNC:853 and HGNC:855 and HGNC:861 and HGNC:863 and HGNC:866) or (HGNC:13527 and HGNC:16832 and HGNC:18125 and HGNC:18264 and HGNC:18265 and HGNC:18266 and HGNC:18303 and HGNC:851 and HGNC:854 and HGNC:855 and HGNC:861 and HGNC:863 and HGNC:865) or (HGNC:13527 and HGNC:16832 and HGNC:18125 and HGNC:18264 and HGNC:18265 and HGNC:18266 and HGNC:18303 and HGNC:851 and HGNC:854 and HGNC:855 and HGNC:861 and HGNC:863 and HGNC:866) or (HGNC:13527 and HGNC:16832 and HGNC:18125 and HGNC:18264 and HGNC:18266 and HGNC:18303 and HGNC:18481 and HGNC:851 and HGNC:853 and HGNC:855 and HGNC:861 and HGNC:862 and HGNC:863) or (HGNC:13527 and HGNC:16832 and HGNC:18125 and HGNC:18264 and HGNC:18266 and HGNC:18303 and HGNC:18481 and HGNC:851 and HGNC:853 and HGNC:855 and HGNC:861 and HGNC:863 and HGNC:864) or (HGNC:13527 and HGNC:16832 and HGNC:18125 and HGNC:18264 and HGNC:18266 and HGNC:18303 and HGNC:18481 and HGNC:851 and HGNC:854 and HGNC:855 and HGNC:861 and HGNC:862 and HGNC:863) or (HGNC:13527 and HGNC:16832 and HGNC:18125 and HGNC:18264 and HGNC:18266 and HGNC:18303 and HGNC:18481 and HGNC:851 and HGNC:854 and HGNC:855 and HGNC:861 and HGNC:863 and HGNC:864) or (HGNC:13527 and HGNC:16832 and HGNC:18125 and HGNC:18264 and HGNC:18266 and HGNC:18303 and HGNC:851 and HGNC:853 and HGNC:855 and HGNC:861 and HGNC:862 and HGNC:863 and HGNC:865) or (HGNC:13527 and HGNC:16832 and HGNC:18125 and HGNC:18264 and HGNC:18266 and HGNC:18303 and HGNC:851 and HGNC:853 and HGNC:855 and HGNC:861 and HGNC:862 and HGNC:863 and HGNC:866) or (HGNC:13527 and HGNC:16832 and HGNC:18125 and HGNC:18264 and HGNC:18266 and HGNC:18303 and HGNC:851 and HGNC:853 and HGNC:855 and HGNC:861 and HGNC:863 and HGNC:864 and HGNC:865) or (HGNC:13527 and HGNC:16832 and HGNC:18125 and HGNC:18264 and HGNC:18266 and HGNC:18303 and HGNC:851 and HGNC:853 and HGNC:855 and HGNC:861 and HGNC:863 and HGNC:864 and HGNC:866) or (HGNC:13527 and HGNC:16832 and HGNC:18125 and HGNC:18264 and HGNC:18266 and HGNC:18303 and HGNC:851 and HGNC:854 and HGNC:855 and HGNC:861 and HGNC:862 and HGNC:863 and HGNC:865) or (HGNC:13527 and HGNC:16832 and HGNC:18125 and HGNC:18264 and HGNC:18266 and HGNC:18303 and HGNC:851 and HGNC:854 and HGNC:855 and HGNC:861 and HGNC:862 and HGNC:863 and HGNC:866) or (HGNC:13527 and HGNC:16832 and HGNC:18125 and HGNC:18264 and HGNC:18266 and HGNC:18303 and HGNC:851 and HGNC:854 and HGNC:855 and HGNC:861 and HGNC:863 and HGNC:864 and HGNC:865) or (HGNC:13527 and HGNC:16832 and HGNC:18125 and HGNC:18264 and HGNC:18266 and HGNC:18303 and HGNC:851 and HGNC:854 and HGNC:855 and HGNC:861 and HGNC:863 and HGNC:864 and HGNC:866) or (HGNC:13527 and HGNC:16832 and HGNC:18125 and HGNC:18265 and HGNC:18266 and HGNC:18303 and HGNC:18481 and HGNC:851 and HGNC:853 and HGNC:855 and HGNC:856 and HGNC:861 and HGNC:863) or (HGNC:13527 and HGNC:16832 and HGNC:18125 and HGNC:18265 and HGNC:18266 and HGNC:18303 and HGNC:18481 and HGNC:851 and HGNC:854 and HGNC:855 and HGNC:856 and HGNC:861 and HGNC:863) or (HGNC:13527 and HGNC:16832 and HGNC:18125 and HGNC:18265 and HGNC:18266 and HGNC:18303 and HGNC:851 and HGNC:853 and HGNC:855 and HGNC:856 and HGNC:861 and HGNC:863 and HGNC:865) or (HGNC:13527 and HGNC:16832 and HGNC:18125 and HGNC:18265 and HGNC:18266 and HGNC:18303 and HGNC:851 and HGNC:853 and HGNC:855 and HGNC:856 and HGNC:861 and HGNC:863 and HGNC:866) or (HGNC:13527 and HGNC:16832 and HGNC:18125 and HGNC:18265 and HGNC:18266 and HGNC:18303 and HGNC:851 and HGNC:854 and HGNC:855 and HGNC:856 and HGNC:861 and HGNC:863 and HGNC:865) or (HGNC:13527 and HGNC:16832 and HGNC:18125 and HGNC:18265 and HGNC:18266 and HGNC:18303 and HGNC:851 and HGNC:854 and HGNC:855 and HGNC:856 and HGNC:861 and HGNC:863 and HGNC:866) or (HGNC:13527 and HGNC:16832 and HGNC:18125 and HGNC:18266 and HGNC:18303 and HGNC:18481 and HGNC:851 and HGNC:853 and HGNC:855 and HGNC:856 and HGNC:861 and HGNC:862 and HGNC:863) or (HGNC:13527 and HGNC:16832 and HGNC:18125 and HGNC:18266 and HGNC:18303 and HGNC:18481 and HGNC:851 and HGNC:853 and HGNC:855 and HGNC:856 and HGNC:861 and HGNC:863 and HGNC:864) or (HGNC:13527 and HGNC:16832 and HGNC:18125 and HGNC:18266 and HGNC:18303 and HGNC:18481 and HGNC:851 and HGNC:854 and HGNC:855 and HGNC:856 and HGNC:861 and HGNC:862 and HGNC:863) or (HGNC:13527 and HGNC:16832 and HGNC:18125 and HGNC:18266 and HGNC:18303 and HGNC:18481 and HGNC:851 and HGNC:854 and HGNC:855 and HGNC:856 and HGNC:861 and HGNC:863 and HGNC:864) or (HGNC:13527 and HGNC:16832 and HGNC:18125 and HGNC:18266 and HGNC:18303 and HGNC:851 and HGNC:853 and HGNC:855 and HGNC:856 and HGNC:861 and HGNC:862 and HGNC:863 and HGNC:865) or (HGNC:13527 and HGNC:16832 and HGNC:18125 and HGNC:18266 and HGNC:18303 and HGNC:851 and HGNC:853 and HGNC:855 and HGNC:856 and HGNC:861 and HGNC:862 and HGNC:863 and HGNC:866) or (HGNC:13527 and HGNC:16832 and HGNC:18125 and HGNC:18266 and HGNC:18303 and HGNC:851 and HGNC:853 and HGNC:855 and HGNC:856 and HGNC:861 and HGNC:863 and HGNC:864 and HGNC:865) or (HGNC:13527 and HGNC:16832 and HGNC:18125 and HGNC:18266 and HGNC:18303 and HGNC:851 and HGNC:853 and HGNC:855 and HGNC:856 and HGNC:861 and HGNC:863 and HGNC:864 and HGNC:866) or (HGNC:13527 and HGNC:16832 and HGNC:18125 and HGNC:18266 and HGNC:18303 and HGNC:851 and HGNC:854 and HGNC:855 and HGNC:856 and HGNC:861 and HGNC:862 and HGNC:863 and HGNC:865) or (HGNC:13527 and HGNC:16832 and HGNC:18125 and HGNC:18266 and HGNC:18303 and HGNC:851 and HGNC:854 and HGNC:855 and HGNC:856 and HGNC:861 and HGNC:862 and HGNC:863 and HGNC:866) or (HGNC:13527 and HGNC:16832 and HGNC:18125 and HGNC:18266 and HGNC:18303 and HGNC:851 and HGNC:854 and HGNC:855 and HGNC:856 and HGNC:861 and HGNC:863 and HGNC:864 and HGNC:865) or (HGNC:13527 and HGNC:16832 and HGNC:18125 and HGNC:18266 and HGNC:18303 and HGNC:851 and HGNC:854 and HGNC:855 and HGNC:856 and HGNC:861 and HGNC:863 and HGNC:864 and HGNC:866) or (HGNC:13527 and HGNC:16832 and HGNC:18264 and HGNC:18265 and HGNC:18266 and HGNC:18303 and HGNC:18481 and HGNC:851 and HGNC:853 and HGNC:855 and HGNC:857 and HGNC:861 and HGNC:863) or (HGNC:13527 and HGNC:16832 and HGNC:18264 and HGNC:18265 and HGNC:18266 and HGNC:18303 and HGNC:18481 and HGNC:851 and HGNC:854 and HGNC:855 and HGNC:857 and HGNC:861 and HGNC:863) or (HGNC:13527 and HGNC:16832 and HGNC:18264 and HGNC:18265 and HGNC:18266 and HGNC:18303 and HGNC:851 and HGNC:853 and HGNC:855 and HGNC:857 and HGNC:861 and HGNC:863 and HGNC:865) or (HGNC:13527 and HGNC:16832 and HGNC:18264 and HGNC:18265 and HGNC:18266 and HGNC:18303 and HGNC:851 and HGNC:853 and HGNC:855 and HGNC:857 and HGNC:861 and HGNC:863 and HGNC:866) or (HGNC:13527 and HGNC:16832 and HGNC:18264 and HGNC:18265 and HGNC:18266 and HGNC:18303 and HGNC:851 and HGNC:854 and HGNC:855 and HGNC:857 and HGNC:861 and HGNC:863 and HGNC:865) or (HGNC:13527 and HGNC:16832 and HGNC:18264 and HGNC:18265 and HGNC:18266 and HGNC:18303 and HGNC:851 and HGNC:854 and HGNC:855 and HGNC:857 and HGNC:861 and HGNC:863 and HGNC:866) or (HGNC:13527 and HGNC:16832 and HGNC:18264 and HGNC:18266 and HGNC:18303 and HGNC:18481 and HGNC:851 and HGNC:853 and HGNC:855 and HGNC:857 and HGNC:861 and HGNC:862 and HGNC:863) or (HGNC:13527 and HGNC:16832 and HGNC:18264 and HGNC:18266 and HGNC:18303 and HGNC:18481 and HGNC:851 and HGNC:853 and HGNC:855 and HGNC:857 and